One subsystem of AGORA 1.03 Pediococcus pentosaceus ATCC 25745, a genome-scale metabolic model of Pediococcus pentosaceus ATCC 25745: 12 reactions and 5 genes.

1. Cytosine Deaminase, EC 3.5.4.1
   cytosine + H2O + H+ → Ammonium + uracil  (cytosol)
   Genes: g.647.peg.492

2. DCMP Deaminase, EC 3.5.4.12
   dCMP + H2O + H+ ⇌ dUMP + Ammonium  (cytosol)
   Genes: g.647.peg.40

3. 5-Nucleotidase (dUMP), EC 3.1.3.5, 3.1.3.89
   dUMP + H2O → Deoxyuridine + phosphate  (cytosol)

4. Deoxycytidine Deaminase, EC 3.5.4.5
   Deoxycytidine + H2O + H+ → Deoxyuridine + Ammonium  (cytosol)
   Genes: g.647.peg.1504

5. Dihydropyrimidinase (5, 6-Dihydrouracil), EC 3.5.2.2
   5,6-dihydrouracil + H2O → N-carbamoyl-beta-alaninate + H+  (cytosol)
   Genes: g.647.peg.1628

6. Dihydropyrimidinase (Dihydrothymine), EC 3.5.2.2
   5,6-dihydrothymine + H2O → 3-Ureidoisobutyrate + H+  (cytosol)
   Genes: g.647.peg.1628

7. DUTP Diphosphatase, EC 3.6.1.-, 3.6.1.23, 3.6.1.9
   dUTP + H2O → dUMP + H+ + Diphosphate  (cytosol)
   Genes: g.647.peg.269

8. 5-Methylcytosine aminohydrolase
   5-Methylcytosine + H2O + H+ → Ammonium + Thymine  (cytosol)
   Genes: g.647.peg.492

9. 5-Nucleotidase (UMP), EC 3.1.3.5
   H2O + UMP → phosphate + Uridine  (cytosol)

10. 5-Nucleotidase (CMP), EC 3.1.3.5, 3.1.3.91
   CMP + H2O → Cytidine + phosphate  (cytosol)

11. Cytidine Deaminase, EC 3.5.4.5
   Cytidine + H2O + H+ → Ammonium + Uridine  (cytosol)
   Genes: g.647.peg.1504

12. 5-Nucleotidase (dTMP), EC 3.1.3.35, 3.1.3.5, 3.1.3.89
   dTMP + H2O → phosphate + Thymidine  (cytosol)

Genes: g.647.peg.492, g.647.peg.1504, g.647.peg.40, g.647.peg.1628, g.647.peg.269

Subsystem: Pyrimidine catabolism